A KEGG organism pathway
Organism: Shewanella sp. JNE2 (Prokaryotes > Bacteria > other Gammaproteobacteria > Shewanella)
Projected from a reference pathway through KEGG orthologs, so not all of it need apply to this organism.

Reaction sequence 1
1) Sulfate => Adenylyl sulfate. ATP + Sulfate <=> Diphosphate + Adenylyl sulfate (R00529, EC 2.7.7.4). Catalysed by sulfate adenylyltransferase subunit 1: cysN (MZ182_16245); sulfate adenylyltransferase subunit 2: cysD (MZ182_16250).
2) Adenylyl sulfate => 3'-Phosphoadenylyl sulfate. ATP + Adenylyl sulfate <=> ADP + 3'-Phosphoadenylyl sulfate (R00509, EC 2.7.1.25). Catalysed by adenylylsulfate kinase: cysC (MZ182_16235).
3) 3'-Phosphoadenylyl sulfate => Sulfite. Thioredoxin + 3'-Phosphoadenylyl sulfate <=> Thioredoxin disulfide + Sulfite + Adenosine 3',5'-bisphosphate (R02021, EC 1.8.4.8). Catalysed by phosphoadenosine phosphosulfate reductase: MZ182_16355.
4) Sulfite => Hydrogen sulfide. Hydrogen sulfide + 3 NADP+ + 3 H2O <=> Sulfite + 3 NADPH + 3 H+ (R00858, EC 1.8.1.2). Catalysed by sulfite reductase (NADPH) flavoprotein alpha-component: MZ182_16365; sulfite reductase (NADPH) hemoprotein beta-component: cysI (MZ182_16360).

Further reactions
- Thiosulfate => Tetrathionate. 2 Thiosulfate + 2 Ferricytochrome c <=> Tetrathionate + 2 Ferrocytochrome c (R00029, EC 1.8.2.2). Catalysed by thiosulfate dehydrogenase: MZ182_02795.
- Hydrogen sulfide => L-Cysteine. O-Acetyl-L-serine + Hydrogen sulfide <=> L-Cysteine + Acetate (R00897, EC 2.5.1.47). Catalysed by cysteine synthase: cysK (MZ182_11915).
- Links Tetrathionate and Thiosulfate. Tetrathionate + 2 e- <=> 2 Thiosulfate (R10150). Catalysed by tetrathionate reductase subunit A: MZ182_02970; tetrathionate reductase subunit B: MZ182_02980; tetrathionate reductase subunit C: nrfD (MZ182_02975).

The pathway described above: Sulfur cycle - Shewanella sp. JNE2
KEGG pathway shej01320
Class: Pathway map

Modules complete in this genome
- Cysteine biosynthesis, serine => cysteine (M00021)
- Assimilatory sulfate reduction, sulfate => H2S (M00176)
